A KEGG organism pathway
Organism: Paenibacillus mucilaginosus 3016 (Prokaryotes > Bacteria > Bacilli > Paenibacillus)
Genes are placed on KEGG's reference pathway by orthology. The organism may not use every step.

Reactions:
3-[(3aS,4S,5R,7aS)-5-Hydroxy-7a-methyl-1-oxooctahydro-1H-inden-4-yl]-3-oxopropanoyl-CoA => Acetyl-CoA + (3aS,4S,5R,7aS)-5-Hydroxy-7a-methyl-1-oxooctahydro-1H-indene-4-carboxyl-CoA. 3-[(3aS,4S,5R,7aS)-5-Hydroxy-7a-methyl-1-oxooctahydro-1H-inden-4-yl]-3-oxopropanoyl-CoA + CoA <=> (3aS,4S,5R,7aS)-5-Hydroxy-7a-methyl-1-oxooctahydro-1H-indene-4-carboxyl-CoA + Acetyl-CoA (R13479, EC 2.3.1.16). Catalysed by acetyl-CoA acyltransferase: PM3016_5691.
9-Carboxy-6-methyl-3,7-dioxononanoyl-CoA => Acetyl-CoA + 7-Carboxy-4-methyl-5-oxoheptanoyl-CoA. 9-Carboxy-6-methyl-3,7-dioxononanoyl-CoA + CoA <=> 7-Carboxy-4-methyl-5-oxoheptanoyl-CoA + Acetyl-CoA (R13483, EC 2.3.1.16). Catalysed by acetyl-CoA acyltransferase: PM3016_5691.
3,24-Dioxocholest-4-en-26-oyl-CoA => Propanoyl-CoA + 3-Oxochol-4-en-24-oyl-CoA. 3,24-Dioxocholest-4-en-26-oyl-CoA + CoA <=> 3-Oxochol-4-en-24-oyl-CoA + Propanoyl-CoA (R13467, EC 2.3.1.16). Catalysed by acetyl-CoA acyltransferase: PM3016_5691.
3,22-Dioxochol-4-en-24-oyl-CoA => Acetyl-CoA + 3-Oxopregnene-20-carboxyl-CoA. 3,22-Dioxochol-4-en-24-oyl-CoA + CoA <=> 3-Oxopregnene-20-carboxyl-CoA + Acetyl-CoA (R13471, EC 2.3.1.16). Catalysed by acetyl-CoA acyltransferase: PM3016_5691.

Compounds on the reference map, across all species:
Pyruvate; Acetyl-CoA; Succinyl-CoA; Propanoyl-CoA; Cholesterol; Androstenedione; Propanal; Testosterone; Cholest-4-en-3-one; 5alpha-Androstane-3,17-dione; Dehydroepiandrosterone; 3,4-Dihydroxy-9,10-secoandrosta-1,3,5(10)-triene-9,17-dione; 3-Hydroxy-5,9,17-trioxo-4,5:9,10-disecoandrosta-1(10),2-dien-4-oate; 4-Hydroxy-2-oxohexanoic acid; Epiandrosterone; 2-Hydroxy-cis-hex-2,4-dienoate; 9alpha-Hydroxyandrosta-1,4-diene-3,17-dione; 3-Hydroxy-9,10-secoandrosta-1,3,5(10)-triene-9,17-dione; Androsta-1,4-diene-3,17-dione; 3-[(3aS,4S,7aS)-7a-Methyl-1,5-dioxo-octahydro-1H-inden-4-yl]propanoate; 5-Androstene-3,17-dione; 3-[(3aS,4S,7aS)-7a-Methyl-1,5-dioxo-octahydro-1H-inden-4-yl]propanoyl-CoA; (25R)-3-Oxocholest-4-en-26-oate; (25S)-3-Oxocholest-4-en-26-oyl-CoA; Delta4-Dafachronic acid; 3-Oxochol-4-en-24-oyl-CoA; 3-[(3aS,4S,5R,7aS)-5-Hydroxy-7a-methyl-1-oxooctahydro-1H-inden-4-yl]propanoyl-CoA; (2E)-3-[(3aS,4S,5R,7aS)-5-Hydroxy-7a-methyl-1-oxooctahydro-1H-inden-4-yl]prop-2-enoyl-CoA; 3-[(3aS,4S,5R,7aS)-5-Hydroxy-7a-methyl-1-oxooctahydro-1H-inden-4-yl]-3-hydroxypropanoyl-CoA; 3-[(3aS,4S,5R,7aS)-5-Hydroxy-7a-methyl-1-oxooctahydro-1H-inden-4-yl]-3-oxopropanoyl-CoA; (3aS,4S,5R,7aS)-5-Hydroxy-7a-methyl-1-oxooctahydro-1H-indene-4-carboxyl-CoA; (7aS)-7a-Methyl-1,5-dioxo-2,3,5,6,7,7a-hexahydro-1H-indene-4-carboxyl-CoA; 3-Oxocholest-4,24-dien-26-oyl-CoA; (25R)-3-Oxocholest-4-en-26-oyl-CoA; 24-Hydroxy-3-oxocholest-4-en-26-oyl-CoA; 3,24-Dioxocholest-4-en-26-oyl-CoA; 3-Oxochol-4,22-dien-24-oyl-CoA; (22S)-Hydroxy-3-oxochol-4-en-24-oyl-CoA; 3,22-Dioxochol-4-en-24-oyl-CoA; 3-Oxopregnene-20-carboxyl-CoA; 3-Oxo-4,17-pregnadiene-20-carboxyl-CoA; 17-Hydroxy-3-oxo-4-pregnene-20-carboxyl-CoA; (3R)-2-(2-carboxyethyl)-3-methyl-6-oxocyclohex-1-ene-1-carboxyl-CoA; 9-Carboxy-6-methyl-3,7-dioxononanoyl-CoA; 7-Carboxy-4-methyl-5-oxoheptanoyl-CoA; (2E)-7-Carboxy-4-methyl-5-oxohept-2-enoyl-CoA; 7-Carboxy-3-hydroxy-4-methyl-5-oxoheptanoyl-CoA; 7-Carboxy-4-methyl-3,5-dioxoheptanoyl-CoA; 5-Carboxy-2-methyl-3-oxopentanoyl-CoA

Name of this pathway: Steroid degradation - Paenibacillus mucilaginosus 3016
KEGG pathway pmq00984
Class: Metabolism > Xenobiotics biodegradation and metabolism

Related pathways:
Glycolysis / Gluconeogenesis; Citrate cycle (TCA cycle); Steroid biosynthesis; Propanoate metabolism
